One subsystem of AGORA2 Streptococcus pneumoniae SP11 BS70, a genome-scale metabolic model of Streptococcus pneumoniae SP11 BS70, version 2.01: 4 reactions and 4 genes.

reaction | equation | compartment | EC | gene rule | PMID
Adenine Phosphoribosyltransferase | Adenine + 5-Phospho-alpha-D-ribose 1-diphosphate => AMP + Diphosphate | cytosol | 2.4.2.7, 2.4.2.8 | CGSSP11BS70_RS16210 | -
Guanine Phosphoribosyltransferase | Guanine + 5-Phospho-alpha-D-ribose 1-diphosphate => GMP + Diphosphate | cytosol | 2.4.2.22, 2.4.2.7, 2.4.2.8 | CGSSP11BS70_RS18465 | -
Hypoxanthine Phosphoribosyltransferase (Hypoxanthine) | Hypoxanthine + 5-Phospho-alpha-D-ribose 1-diphosphate => IMP + Diphosphate | cytosol | 2.4.2.8 | CGSSP11BS70_RS18465 | -
uracil phosphoribosyltransferase | 5-Phospho-alpha-D-ribose 1-diphosphate + uracil => Diphosphate + UMP | cytosol | 2.4.2.9 | CGSSP11BS70_RS22630 and (CGSSP11BS70_RS15645 or CGSSP11BS70_RS22630) | -

Genes: CGSSP11BS70_RS16210, CGSSP11BS70_RS18465, CGSSP11BS70_RS22630, CGSSP11BS70_RS15645

Subsystem: Nucleotide salvage pathway